sucrose degradation II (sucrose synthase) in an organism or community that the file does not name
Subsystem of SRR22360830_bin.22 (ParkinsonLab/Chicken_microbiome), a genome-scale metabolic model of an organism or community that the file does not name. It holds 6 reactions and 2 genes.
The model file names no subsystems; reactions are grouped by the subsystem or pathway that their identifiers have in BiGG, VMH, KEGG or MetaCyc, so a group may be only a fragment of its pathway.

1. UTP:alpha-D-glucose-1-phosphate uridylyltransferase, EC 2.7.7.64, 2.7.7.9
   UTP + Glucose-1-phosphate <=> PPi + UDP-glucose  (cytosol)
   Genes: k141_105958_1720_911

2. alpha-D-Glucose 1-phosphate 1,6-phosphomutase, EC 5.4.2.2, 2.7.5.1
   Glucose-1-phosphate <=> D-glucose-6-phosphate  (cytosol)
   Genes: k141_53670_11005_9668

3. D-Ribose 1,5-phosphomutase, EC 5.4.2.2, 2.7.5.1
   Ribose 1-phosphate <=> ribose-5-phosphate  (cytosol)
   Genes: k141_53670_11005_9668

4. alpha-D-Hexose 1-phosphate 1,6-phosphomutase, EC 5.4.2.2, 2.7.5.1
   alpha-D-Hexose 1-phosphate <=> alpha-D-Hexose 6-phosphate  (cytosol)
   Genes: k141_53670_11005_9668

5. alpha-D-glucose 1,6-phosphomutase, EC 5.4.2.2, 2.7.5.1
   Glucose-1-phosphate <=> beta-D-Glucose 6-phosphate  (cytosol)
   Genes: k141_53670_11005_9668

6. D-Ribose 1,5-phosphomutase, EC 5.4.2.2, 2.7.5.1
   Ribose 1-phosphate <=> alpha-D-Ribose 5-phosphate  (cytosol)
   Genes: k141_53670_11005_9668

Genes: k141_105958_1720_911, k141_53670_11005_9668